867914.5 (emmamglass/PATHGENN): Amino sugar and nucleotide sugar metabolism
Organism: Staphylococcus aureus LAC
17 reactions and 22 genes.
The model file names no subsystems; reactions are grouped by the subsystem or pathway that their identifiers have in BiGG, VMH, KEGG or MetaCyc, so a group may be only a fragment of its pathway.
Identifiers like vhl:BME96_14850 are KEGG genes, often of other species, which seem to stand in for this genome's matching genes.

1. Protein-N(pai)-phosphohistidine:sugar N(pai)-phosphotransferase, EC 2.7.1.69
   N-Acetylmuramate + Protein N-pros-phosphohistidine <-> 2-acetamido-3-O-[(1R)-1-carboxylatoethyl]-2-deoxy-6-O-phosphonato-beta-D-glucopyranose + Protein histidine  (cytosol)
   Genes: vhl:BME96_14850 or sac:SACOL1457

2. Protein-N(pai)-phosphohistidine:sugar N(pai)-phosphotransferase, EC 2.7.1.69
   N-Acetyl-beta-D-glucosamine + Protein N-pros-phosphohistidine <-> N-Acetyl-D-glucosamine 6-phosphate + Protein histidine  (cytosol)
   Genes: sax:USA300HOU_1715

3. N-Acetyl-D-glucosamine-6-phosphate amidohydrolase, EC 3.5.1.25
   N-Acetyl-D-glucosamine 6-phosphate + H2O <-> D-Glucosamine phosphate + Acetate  (cytosol)
   Genes: sac:SACOL0761

4. D-Glucosamine-6-Phosphate Aminohydrolase (Ketol Isomerizing), EC 3.5.99.6
   H2O + D-Glucosamine phosphate <-> NH3 + 6-O-phosphonato-beta-D-fructofuranose  (cytosol)
   Genes: sbac:BVH56_02370 or sau:SA0527

5. Phosphoglucosamine Mutase, EC 5.4.2.10
   D-Glucosamine phosphate <-> D-Glucosamine1-phosphate  (cytosol)
   Genes: sac:SACOL2151

6. Glucosamine-1-Phosphate N-Acetyltransferase, EC 2.3.1.157
   D-Glucosamine1-phosphate + Acetyl-CoA -> CoA + H+ + N-Acetyl-D-glucosamine1-phosphate  (cytosol)
   Genes: sam:MW0454

7. Udp-N-Acetylglucosamine Diphosphorylase, EC 2.7.7.23
   N-Acetyl-D-glucosamine1-phosphate + UTP <-> PPi + UDP-N-acetylglucosamine  (cytosol)
   Genes: pmq:PM3016_6624 or sam:MW0454

8. Udp-N-Acetylglucosamine Hydro-Lyase (Inverting; Udp-2-Acetamido-2,6-Dideoxy-Beta-L-Arabino-Hexos-4-Ulose-Forming), EC 4.2.1.115
   UDP-N-acetylglucosamine -> UDP-2-acetamido-2,6-dideoxy-beta-L-arabino-4-hexulose + H2O  (cytosol)
   Genes: ggh:GHH_c32060 or sax:USA300HOU_0167

9. UDP-N-acetyl-D-glucosamine 2-epimerase, EC 5.1.3.14
   UDP-N-acetylglucosamine <-> UDP-N-acetyl-D-mannosamine  (cytosol)
   Genes: aem:CK911_10465 or sah:SaurJH1_2185 or sauf:X998_0147

10. UDP-N-acetyl-D-mannosamine:NAD+ 1-oxidoreductase, EC 1.1.1.-, 1.1.1.336
   H2O + 2 NAD + UDP-N-acetyl-D-mannosamine <-> UDP-N-acetyl-D-mannosaminouronate + 2 NADH + 3 H+  (cytosol)
   Genes: sac:SACOL0150

11. Phosphoenolpyruvate:Udp-N-Acetyl-D-Glucosamine 1-Carboxyvinyl-Transferase, EC 2.5.1.7
   UDP-N-acetylglucosamine + Phosphoenolpyruvate -> UDP-N-acetylglucosamine enolpyruvate + Phosphate  (cytosol)
   Genes: sau:SA1926 or sax:USA300HOU_2090

12. UDP-N-acetylmuramate:NADP+ oxidoreductase, EC 1.1.1.158, 1.3.1.98
   NADP + UDP-MurNAc <-> NADPH + H+ + UDP-N-acetylglucosamine enolpyruvate  (cytosol)
   Genes: sam:MW0700

13. UDP-N-acetylmuramate:NADP+ oxidoreductase, EC 1.1.1.158, 1.3.1.98
   UDP-MurNAc + NAD <-> NADH + H+ + UDP-N-acetylglucosamine enolpyruvate  (cytosol)
   Genes: sam:MW0700

14. N-Acetylmuramate 6-Phosphate Hydro-Lyase (N-Acetyl-D-Glucosamine 6-Phosphate Forming), EC 4.2.1.126
   2-acetamido-3-O-[(1R)-1-carboxylatoethyl]-2-deoxy-6-O-phosphonato-beta-D-glucopyranose + H2O <-> D-Lactate + N-Acetyl-D-glucosamine 6-phosphate  (cytosol)
   Genes: sah:SaurJH1_0181

15. N-Acetyl-D-glucosamine 6-phosphate 2-epimerase, EC 5.1.3.9
   N-Acetyl-D-glucosamine 6-phosphate <-> N-Acetylmannosamine 6-phosphate  (cytosol)
   Genes: sar:SAR0315

16. N-Acetylneuraminate pyruvate-lyase (N-acetyl-D-mannosamine-forming), EC 4.1.3.3
   5-acetamido-3,5-dideoxy-D-glycero-beta-D-galacto-non-2-ulopyranosonate <-> N-Acetyl-D-mannosamine + Pyruvate  (cytosol)
   Genes: sam:MW0292

17. Udp-4-Deoxy-4-Formamido-L-Arabinose:Undecaprenyl-Phosphate 4-Deoxy-4-Formamido-L-Arabinosyltransferase, EC 2.4.2.-, 2.7.8.30
   UDP-L-Ara4FN + H+ + Undecaprenylphosphate <-> Undecaprenyl phosphate alpha-L-Ara4FN + UDP  (cytosol)
   Genes: dav:DESACE_07045

Genes: vhl:BME96_14850, sac:SACOL1457, ggh:GHH_c32060, sax:USA300HOU_0167, aem:CK911_10465, sah:SaurJH1_2185, sauf:X998_0147, sac:SACOL0150, pmq:PM3016_6624, sam:MW0454, sau:SA1926, sax:USA300HOU_2090, sac:SACOL0761, sbac:BVH56_02370, sau:SA0527, sam:MW0292, sah:SaurJH1_0181, sac:SACOL2151, sar:SAR0315, dav:DESACE_07045, sax:USA300HOU_1715, sam:MW0700